SRR9206390.asm1 (Gibbons-Lab/2021_microbiome_course_data): Pyrimidine metabolism
Organism: an organism or community that the file does not name
20 reactions and 8 genes.
The model file names no subsystems; reactions are grouped by the subsystem or pathway that their identifiers have in BiGG, VMH, KEGG or MetaCyc, so a group may be only a fragment of its pathway.

1. DATP:cytidine 5'-phosphotransferase (DATCY), EC 2.7.1.48
   Cytidine + DATP → CMP + DADP + H+  (cytosol)
   Genes: k141_38_49

2. DATP:uridine 5'-phosphotransferase (DATUP), EC 2.7.1.48
   DATP + Uridine → DADP + H+ + UMP  (cytosol)
   Genes: k141_38_49

3. DCMP deaminase (DCMPDA), EC 3.5.4.12
   DCMP + H2O + H+ → DUMP + Ammonium  (cytosol)
   Genes: k141_43_193 or k141_45_92

4. DGTP:cytidine 5'-phosphotransferase (DGTCY), EC 2.7.1.48
   Cytidine + DGTP → CMP + DGDP + H+  (cytosol)
   Genes: k141_38_49

5. DGTP:uridine 5'-phosphotransferase (DGTUP), EC 2.7.1.48
   DGTP + Uridine → DGDP + H+ + UMP  (cytosol)
   Genes: k141_38_49

6. Dihydropyrimidinase (DHPD), EC 3.5.2.2
   5,6-dihydrouracil + H2O → N-Carbamoyl-beta-alanine + H+  (cytosol)
   Genes: k141_64_175

7. Beta-ureidopropionase (BUPN), EC 3.5.1.6
   N-Carbamoyl-beta-alanine + H2O + 2 H+ → Beta-Alanine + CO2 + Ammonium  (cytosol)
   Genes: k141_20_142

8. DTTP:cytidine 5'-phosphotransferase (DTTGY), EC 2.7.1.48
   Cytidine + DTTP → CMP + DTDP + H+  (cytosol)
   Genes: k141_38_49

9. DTTP:uridine 5'-phosphotransferase (DTTUP), EC 2.7.1.48
   DTTP + Uridine → DTDP + H+ + UMP  (cytosol)
   Genes: k141_38_49

10. RNTR3_2
   CTP + Reduced FMN → DCTP + FMN C17H19N4O9P + H2O  (cytosol)
   Genes: k141_23_190

11. DCTP:cytidine 5'-phosphotransferase (DCTCP), EC 2.7.1.48
   Cytidine + DCTP → CMP + DCDP + H+  (cytosol)
   Genes: k141_38_49

12. DCTP:uridine 5'-phosphotransferase (DCTUP), EC 2.7.1.48
   DCTP + Uridine → DCDP + H+ + UMP  (cytosol)
   Genes: k141_38_49

13. RNTR4_2
   Reduced FMN + UTP → DUTP + FMN C17H19N4O9P + H2O  (cytosol)
   Genes: k141_23_190

14. DUTP:cytidine 5'-phosphotransferase (DUTCP), EC 2.7.1.48
   Cytidine + DUTP ⇌ CMP + DUDP + H+  (cytosol)
   Genes: k141_38_49

15. DUTP:uridine 5'-phosphotransferase (DUTUP), EC 2.7.1.48
   DUTP + Uridine → DUDP + H+ + UMP  (cytosol)
   Genes: k141_38_49

16. UTP:cytidine 5'-phosphotransferase (UTCY), EC 2.7.1.48
   Cytidine + UTP → CMP + H+ + UDP  (cytosol)
   Genes: k141_38_49

17. UTP:uridine 5'-phosphotransferase (UTUP), EC 2.7.1.48
   Uridine + UTP → H+ + UDP + UMP  (cytosol)
   Genes: k141_38_49

18. ITP:cytidine 5'-phosphotransferase (ITCY), EC 2.7.1.48
   Cytidine + ITP → CMP + H+ + IDP  (cytosol)
   Genes: k141_38_49 or k141_64_240

19. Pyruvate kinase(5) (PYK5), EC 2.7.1.40
   H+ + IDP + Phosphoenolpyruvate → ITP + Pyruvate  (cytosol)
   Genes: k141_51_3

20. Uridine kinase (ITP:Uridine) (URIK3), EC 2.7.1.48
   ITP + Uridine → H+ + IDP + UMP  (cytosol)
   Genes: k141_38_49 or k141_64_240

Genes: k141_20_142, k141_38_49, k141_43_193, k141_45_92, k141_64_175, k141_64_240, k141_51_3, k141_23_190